Alternate Carbon Metabolism in an organism or community that the file does not name
Subsystem of 638 (emmaatlls/git_repository_emma), a genome-scale metabolic model of an organism or community that the file does not name. It holds 112 reactions and 107 genes.
The model file names no subsystems; reactions are grouped by the subsystem or pathway that their identifiers have in BiGG, VMH, KEGG or MetaCyc, so a group may be only a fragment of its pathway.

1. Arbutin 6-phosphate glucohydrolase (AB6PGH), EC 3.2.1.86
   Arbutin 6-phosphate + H2O => D-Glucose 6-phosphate + Hydroquinone  (cytosol)
   Genes: PIEJJB_03529
   MetaNetX MNXR95165

2. Phosphoglucomutase (PGMT), EC 5.4.2.2, 5.4.2.5, 5.4.2.8
   D-Glucose 1-phosphate <=> D-Glucose 6-phosphate  (cytosol)
   Genes: PIEJJB_01821 or PIEJJB_02523
   KEGG R08639; MetaNetX MNXR102548

3. Alpha,alpha-trehalose-phosphate synthase (UDP-forming) (TRE6PS), EC 2.4.1.15
   D-Glucose 6-phosphate + UDPglucose => H+ + Alpha,alpha'-Trehalose 6-phosphate + UDP  (cytosol)
   Genes: PIEJJB_01331
   Rhea 18889, 18890; KEGG R00836, R06043; MetaNetX MNXR143415

4. Trehalose-6-phosphate hydrolase (TRE6PH), EC 3.2.1.122, 3.2.1.93
   H2O + Alpha,alpha'-Trehalose 6-phosphate => D-Glucose 6-phosphate + D-Glucose  (cytosol)
   Genes: PIEJJB_00900
   Rhea 23008, 23009; KEGG R00837, R06113; MetaNetX MNXR104925

5. Xylose isomerase (XYLI2), EC 5.3.1.5
   D-Glucose <=> D-Fructose  (cytosol)
   Genes: PIEJJB_01367
   Rhea 28546, 28547; KEGG R00307; MetaNetX MNXR105254

6. Hexokinase (D-fructose:ATP) (HEX7), EC 2.7.1.1, 2.7.1.4
   ATP + D-Fructose => ADP + D-Fructose 6-phosphate + H+  (cytosol)
   Genes: PIEJJB_01083
   KEGG R00867; MetaNetX MNXR100614

7. D-fructose 6-phosphate phosphatase (F6PP)
   D-Fructose 6-phosphate + H2O => D-Fructose + Phosphate  (cytosol)
   Genes: PIEJJB_01430 or PIEJJB_02531 or PIEJJB_02742
   MetaNetX MNXR99077

8. Mannose-6-phosphate isomerase (MAN6PI), EC 5.3.1.8
   D-Mannose 6-phosphate <=> D-Fructose 6-phosphate  (cytosol)
   Genes: PIEJJB_03422 or PIEJJB_03423
   KEGG R01819; MetaNetX MNXR101382

9. Sorbitol-6-phosphate dehydrogenase (SBTPD), EC 1.1.1.140
   NAD+ + D-Sorbitol 6-phosphate <=> D-Fructose 6-phosphate + H+ + NADH  (cytosol)
   Rhea 19837, 19838; KEGG R05607; MetaNetX MNXR104285

10. Trehalose-phosphatase (TRE6PP), EC 3.1.3.12
   H2O + Alpha,alpha'-Trehalose 6-phosphate => Phosphate + Trehalose  (cytosol)
   Genes: PIEJJB_01332
   Rhea 23420, 23421; KEGG R02778, R06228; MetaNetX MNXR104926

11. Maltose trehalose isomerase (MTI), EC 5.4.99.16
   Trehalose <=> Maltose  (cytosol)
   Genes: PIEJJB_00933 or PIEJJB_02417
   Rhea 15145, 15146; KEGG R01557, R06218; MetaNetX MNXR101757

12. Amylomaltase (maltotriose) (AMALT1), EC 2.4.1.25
   Maltose + Maltotriose => D-Glucose + Maltotetraose  (cytosol)
   Genes: PIEJJB_03631
   MetaNetX MNXR95800

13. Amylomaltase (maltotetraose) (AMALT2), EC 2.4.1.25
   Maltose + Maltotetraose => D-Glucose + Maltopentaose  (cytosol)
   Genes: PIEJJB_03631
   MetaNetX MNXR95801

14. Amylomaltase (maltopentaose) (AMALT3), EC 2.4.1.25
   Maltose + Maltopentaose => D-Glucose + Maltohexaose  (cytosol)
   Genes: PIEJJB_03631
   MetaNetX MNXR95802

15. Amylomaltase (maltohexaose) (AMALT4), EC 2.4.1.25
   Maltose + Maltohexaose => D-Glucose + Maltoheptaose  (cytosol)
   Genes: PIEJJB_03631
   MetaNetX MNXR95803

16. Maltodextrin glucosidase (maltoheptaose) (MLTG5), EC 3.2.1.20
   H2O + Maltoheptaose => D-Glucose + Maltohexaose  (cytosol)
   Genes: PIEJJB_00731
   MetaNetX MNXR101623

17. Maltodextrin glucosidase (maltohexaose) (MLTG4), EC 3.2.1.20
   H2O + Maltohexaose => D-Glucose + Maltopentaose  (cytosol)
   Genes: PIEJJB_00731
   MetaNetX MNXR101622

18. Maltodextrin glucosidase (maltopentaose) (MLTG3), EC 3.2.1.20, 3.2.1.74
   H2O + Maltopentaose => D-Glucose + Maltotetraose  (cytosol)
   Genes: PIEJJB_00731
   MetaNetX MNXR101621

19. Maltodextrin glucosidase (maltotetraose) (MLTG2)
   H2O + Maltotetraose => D-Glucose + Maltotriose  (cytosol)
   Genes: PIEJJB_00190 or PIEJJB_00731
   MetaNetX MNXR101620

20. Maltodextrin glucosidase (maltotriose) (MLTG1), EC 3.2.1.20
   H2O + Maltotriose => D-Glucose + Maltose  (cytosol)
   Genes: PIEJJB_00190 or PIEJJB_00731
   MetaNetX MNXR101619

21. TREP
   Phosphate + Trehalose => D-Glucose 1-phosphate + D-Glucose  (cytosol)
   Genes: PIEJJB_01820

22. N-acetylmuramate 6-phosphate hydrolase (ACM6PH), EC 4.2.1.126
   N-acetylmuramate 6-phosphate + H2O => N-Acetyl-D-glucosamine 6-phosphate + D-Lactate  (cytosol)
   Rhea 26410, 26411; KEGG R08555; MetaNetX MNXR95273

23. N-acetylmannosamine 6-phosphate epimerase (AMANAPEr), EC 5.1.3.9
   N-Acetyl-D-mannosamine 6-phosphate <=> N-Acetyl-D-glucosamine 6-phosphate  (cytosol)
   Rhea 25257, 25258; KEGG R02087; MetaNetX MNXR95804

24. Alcohol dehydrogenase (glycerol) (ALCD19), EC 1.1.1.21, 1.1.1.72
   D-Glyceraldehyde + H+ + NADH <=> Glycerol + NAD+  (cytosol)
   Genes: PIEJJB_00992 or PIEJJB_01607
   Rhea 30027, 30028; KEGG R01036; MetaNetX MNXR95709

25. Glycerol kinase (GLYK), EC 2.7.1.30
   ATP + Glycerol => ADP + Glycerol 3-phosphate + H+  (cytosol)
   Genes: PIEJJB_01498
   Rhea 21644, 21645; KEGG R00847; MetaNetX MNXR100348

26. Glycerol-3-phosphatase (G3PT), EC 3.1.3.2, 3.1.3.21
   Glycerol 3-phosphate + H2O => Glycerol + Phosphate  (cytosol)
   Genes: PIEJJB_00005 or PIEJJB_02614 or PIEJJB_02742
   KEGG R00841; MetaNetX MNXR99894

27. Aldehyde dehydrogenase (phenylacetaldehyde, NAD) (ALDD19xr), EC 1.2.1.39, 1.2.1.5
   H2O + NAD+ + Phenylacetaldehyde <=> 2 H+ + NADH + Phenylacetic acid  (cytosol)
   Genes: PIEJJB_03508
   Rhea 21392, 21393; KEGG R02536; MetaNetX MNXR95743

28. Aldehyde dehydrogenase (butanal, NAD) (ALDD4)
   Butanal + H2O + NAD+ => Butyrate (n-C4:0) + 2 H+ + NADH  (cytosol)
   MetaNetX MNXR95755

29. Acetyl-CoA:butyrate-CoA transferase (BUTCT), EC 2.8.3.8
   Acetyl-CoA + Butyrate (n-C4:0) => Acetate + Butanoyl-CoA  (cytosol)
   MetaNetX MNXR96217

30. Allantoate amidohydrolase (ALLTAMH), EC 3.5.3.9
   Allantoate + 2 H2O + 2 H+ => CO2 + 2 Ammonium + (-)-Ureidoglycolate  (cytosol)
   Genes: PIEJJB_03271
   Rhea 32279, 32280; MetaNetX MNXR95768

31. Altronate hydrolase (ALTRH), EC 4.2.1.7
   D-Altronate => 2-Dehydro-3-deoxy-D-gluconate + H2O  (cytosol)
   Genes: PIEJJB_01506
   Rhea 15957, 15958; KEGG R01540; MetaNetX MNXR138045

32. 2-dehydro-3-deoxygluconokinase (DDGLK), EC 2.7.1.178, 2.7.1.45
   2-Dehydro-3-deoxy-D-gluconate + ATP => 2-Dehydro-3-deoxy-D-gluconate 6-phosphate + ADP + H+  (cytosol)
   Genes: PIEJJB_02809
   Rhea 14797, 14798; KEGG R01541; MetaNetX MNXR138209

33. N-acetyl-D-mannosamine kinase (AMANK), EC 2.7.1.60
   N-Acetyl-D-mannosamine + ATP => N-Acetyl-D-mannosamine 6-phosphate + ADP + H+  (cytosol)
   Genes: PIEJJB_01366 or PIEJJB_02504
   Rhea 25253, 25254; KEGG R02705; MetaNetX MNXR95805

34. L-arabinose isomerase (ARAI), EC 5.3.1.4, 5.3.1.5
   L-Arabinose <=> L-Ribulose  (cytosol)
   Genes: PIEJJB_02885
   MetaNetX MNXR95922

35. L-ribulokinase (L-ribulose) (RBK_L1), EC 2.7.1.16
   ATP + L-Ribulose => ADP + H+ + L-Ribulose 5-phosphate  (cytosol)
   Genes: PIEJJB_02883
   Rhea 22072, 22073; KEGG R02439; MetaNetX MNXR103433

36. L-ribulose-phosphate 4-epimerase (RBP4E), EC 5.1.3.4
   L-Ribulose 5-phosphate <=> D-Xylulose 5-phosphate  (cytosol)
   Genes: PIEJJB_02884
   Rhea 22368, 22369; KEGG R05850; MetaNetX MNXR103434

37. L-ascorbate 6-phosphate lactonase (ASCBPL), EC 3.1.1.-
   L-ascorbate-6-phosphate + H2O => 3-keto-L-gulonate-6-phosphate + H+  (cytosol)
   Rhea 28803, 28804; KEGG R07677; MetaNetX MNXR138067

38. 3-keto-L-gulonate 6-phosphate decarboxylase (KG6PDC), EC 4.1.1.85
   3-keto-L-gulonate-6-phosphate + H+ => CO2 + L-Xylulose 5-phosphate  (cytosol)
   Rhea 14353, 14354; KEGG R07125; MetaNetX MNXR100935

39. L-xylulose 5-phosphate 3-epimerase (X5PL3E), EC 5.-.-.-, 5.1.3.22
   L-Xylulose 5-phosphate => L-Ribulose 5-phosphate  (cytosol)
   Rhea 18497, 18498; KEGG R03244; MetaNetX MNXR105224

40. 6-phospho-beta-glucosidase (BGLA1)
   6-Phospho-beta-D-glucosyl-(1,4)-D-glucose + H2O => D-Glucose 6-phosphate + D-Glucose  (cytosol)
   Genes: PIEJJB_03529
   MetaNetX MNXR96242

41. 3,5-cyclic-nucleotide phosphodiesterase (CDGUNPD)
   Cyclic diguanosine monophosphate + H2O => 5-Phosphoguanylyl(3->5)guanosine + H+  (cytosol)
   Genes: PIEJJB_00100 or PIEJJB_00445 or PIEJJB_01316 or PIEJJB_01483 or PIEJJB_01561 or PIEJJB_01961 or PIEJJB_02583 or PIEJJB_03244 or PIEJJB_03566
   MetaNetX MNXR96524

42. Diacetylchitobiose-6-phosphate hydrolase (DC6PH)
   Diacetylchitobiose-6-phosphate + H2O => N-Acetyl-D-glucosamine 6-phosphate + N-Acetyl-D-glucosamine  (cytosol)
   Genes: PIEJJB_03426
   MetaNetX MNXR96671

43. 2,4-dihydroxyhept-2-ene-1,7-dioic acid aldolase (DHEDAA), EC 4.1.2.52
   2,4-Dihydroxyhept-2-enedioate => Pyruvate + Succinic semialdehyde  (cytosol)
   KEGG R01647; MetaNetX MNXR138233

44. 2-dehydro-3-deoxy-6-phosphogalactonate aldolase (DDPGALA), EC 4.1.2.21, 4.1.2.55
   2-Dehydro-3-deoxy-D-galactonate 6-phosphate <=> Glyceraldehyde 3-phosphate + Pyruvate  (cytosol)
   Rhea 24464, 24465; KEGG R01064; MetaNetX MNXR97220

45. Tagatose-bisphosphate aldolase (TGBPA), EC 4.1.2.40
   D-Tagatose 1,6-biphosphate <=> Dihydroxyacetone phosphate + Glyceraldehyde 3-phosphate  (cytosol)
   Rhea 22948, 22949; KEGG R01069; MetaNetX MNXR104798

46. Alkaline phosphatase (ALKP), EC 3.1.3.1, 3.1.3.2
   Dihydroxyacetone phosphate + H2O => Dihydroxyacetone + Phosphate  (cytosol)
   Genes: PIEJJB_02138 or PIEJJB_02774
   Rhea 51728, 51729; KEGG R01010; MetaNetX MNXR95764

47. Dihydroxyacetone phosphotransferase (DHAPT), EC 2.7.1.121
   Dihydroxyacetone + Phosphoenolpyruvate => Dihydroxyacetone phosphate + Pyruvate  (cytosol)
   Genes: (PIEJJB_00134 and PIEJJB_00135) or (PIEJJB_00134 and PIEJJB_01925 and PIEJJB_03692 and PIEJJB_03693 and PIEJJB_03694)
   Rhea 18381, 18382; KEGG R01012; MetaNetX MNXR97364

48. L-fuculose 1-phosphate aldolase (FCLPA), EC 4.1.2.17
   L-Fuculose 1-phosphate <=> Dihydroxyacetone phosphate + L-Lactaldehyde  (cytosol)
   Genes: PIEJJB_00505
   Rhea 12933, 12934; KEGG R02262; MetaNetX MNXR99470

49. Rhamnulose-1-phosphate aldolase (RMPA), EC 4.1.2.19
   L-Rhamnulose 1-phosphate <=> Dihydroxyacetone phosphate + L-Lactaldehyde  (cytosol)
   Rhea 19689, 19690; KEGG R02263; MetaNetX MNXR104043

50. Lactaldehyde dehydrogenase (LCADi), EC 1.2.1.22
   H2O + L-Lactaldehyde + NAD+ => 2 H+ + L-Lactate + NADH  (cytosol)
   Genes: PIEJJB_03508
   Rhea 14277, 14278; KEGG R01446; MetaNetX MNXR101018

51. Lacaldehyde reductase (S-propane-1,2-diol forming) (LCARS), EC 1.1.1.77
   H+ + L-Lactaldehyde + NADH <=> (S)-Propane-1,2-diol + NAD+  (cytosol)
   Genes: PIEJJB_00192
   Rhea 15933, 15934; KEGG R02258; MetaNetX MNXR95714

52. Methylisocitrate lyase (MCITL2), EC 4.1.3.30
   Methylisocitrate <=> Pyruvate + Succinate  (cytosol)
   Genes: PIEJJB_00448 or PIEJJB_02321
   Rhea 16809, 16810; KEGG R00409; MetaNetX MNXR101415

53. 2,5-diketo-D-gluconate reductase (DKGLCNR1)
   2,5-diketo-D-gluconate + H+ + NADPH => 2-Dehydro-L-gulonate + NADP+  (cytosol)
   Genes: PIEJJB_03356
   MetaNetX MNXR97489

54. 2-Dehydro-L-gulonate reductase to gluconate (NADPH) (2DGULRGy)
   2-Dehydro-L-gulonate + H+ + NADPH => D-Gluconate + NADP+  (cytosol)
   MetaNetX MNXR94786

55. 5-keto-D-gluconate 5-reductase (5DKGR)
   D-Gluconate + NAD+ <=> 5-Dehydro-D-gluconate + H+ + NADH  (cytosol)
   Genes: PIEJJB_00509

56. Gluconokinase (GNK), EC 2.7.1.12
   ATP + D-Gluconate => 6-Phospho-D-gluconate + ADP + H+  (cytosol)
   Genes: PIEJJB_02514
   Rhea 19433, 19434; KEGG R01737; MetaNetX MNXR100390

57. Deoxyribose-phosphate aldolase (DRPA), EC 4.1.2.4
   2-Deoxy-D-ribose 5-phosphate => Acetaldehyde + Glyceraldehyde 3-phosphate  (cytosol)
   Genes: PIEJJB_01017
   Rhea 12821, 12822; KEGG R01066; MetaNetX MNXR97787

58. Aldehyde dehydrogenase (acetaldehyde, NAD) (ALDD2x), EC 1.2.1.3, 1.2.1.5
   Acetaldehyde + H2O + NAD+ => Acetate + 2 H+ + NADH  (cytosol)
   Genes: PIEJJB_03508
   Rhea 25294, 25295; KEGG R00710; MetaNetX MNXR95749

59. Aldehyde dehydrogenase (acetaldehyde, NADP) (ALDD2y), EC 1.2.1.-, 1.2.1.4, 1.2.1.5
   Acetaldehyde + H2O + NADP+ => Acetate + 2 H+ + NADPH  (cytosol)
   Genes: PIEJJB_00814 or PIEJJB_03508
   Rhea 25298, 25299; KEGG R00711; MetaNetX MNXR95750

60. D-fructose 1-phosphate phosphatase (F1PP)
   D-Fructose 1-phosphate + H2O => D-Fructose + Phosphate  (cytosol)
   Genes: PIEJJB_01430 or PIEJJB_02531 or PIEJJB_02742

61. Beta-fructofuranosidase (FFSD), EC 3.2.1.26
   H2O + Sucrose 6-phosphate => D-Fructose + D-Glucose 6-phosphate  (cytosol)
   Genes: PIEJJB_03290
   KEGG R03921; MetaNetX MNXR99590

62. Fructose-1-phosphate kinase (FRUK), EC 2.7.1.56
   ATP + D-Fructose 1-phosphate => ADP + D-Fructose 1,6-bisphosphate + H+  (cytosol)
   Genes: PIEJJB_00138 or PIEJJB_01930
   Rhea 14213, 14214; MetaNetX MNXR99652

63. Glucosamine-6-phosphate deaminase (G6PDA), EC 3.5.99.6
   D-Glucosamine 6-phosphate + H2O => D-Fructose 6-phosphate + Ammonium  (cytosol)
   Genes: PIEJJB_02499
   KEGG R00765; MetaNetX MNXR99905

64. Galactonate dehydratase (GALCTND), EC 4.2.1.140, 4.2.1.6
   D-Galactonate => 2-Dehydro-3-deoxy-D-galactonate + H2O  (cytosol)
   Rhea 18649, 18650; KEGG R03033; MetaNetX MNXR99957

65. 2-dehydro-3-deoxygalactonokinase (DDGALK), EC 2.7.1.178, 2.7.1.58
   2-Dehydro-3-deoxy-D-galactonate + ATP => 2-Dehydro-3-deoxy-D-galactonate 6-phosphate + ADP + H+  (cytosol)
   Rhea 16525, 16526; KEGG R03387; MetaNetX MNXR97213

66. A-galactosidase (melibiose) (GALS3), EC 3.2.1.22
   H2O + Melibiose => D-Galactose + D-Glucose  (cytosol)
   Genes: PIEJJB_00731 or PIEJJB_00939
   MetaNetX MNXR138470

67. Galactokinase (GALKr), EC 2.7.1.6
   ATP + D-Galactose <=> ADP + Alpha-D-Galactose 1-phosphate + H+  (cytosol)
   Genes: PIEJJB_01240 or PIEJJB_03186
   Rhea 13553, 13554; KEGG R01092; MetaNetX MNXR99985

68. Galactitol-1-phosphate dehydrogenase (GLTPD), EC 1.1.1.251
   Galactitol 1-phosphate + NAD+ <=> H+ + NADH + D-Tagatose 6-phosphate  (cytosol)
   Genes: PIEJJB_01926
   KEGG R05571; MetaNetX MNXR100275

69. Phosphofructokinase (PFK_2), EC 2.7.1.11, 2.7.1.144, 2.7.1.56
   ATP + D-Tagatose 6-phosphate => ADP + H+ + D-Tagatose 1,6-biphosphate  (cytosol)
   Genes: PIEJJB_00138
   Rhea 12420, 12421; KEGG R03236; MetaNetX MNXR102509

70. Glucuronate isomerase (D-glucuronate) (GUI1), EC 5.3.1.12
   D-Glucuronate <=> D-Fructuronate  (cytosol)
   Genes: PIEJJB_00796
   Rhea 13049, 13050; KEGG R01482; MetaNetX MNXR100468

71. Glucuronate isomerase (D-galacturonate) (GUI2), EC 5.3.1.12
   D-Galacturonate <=> D-Tagaturonate  (cytosol)
   Genes: PIEJJB_00796
   KEGG R01983; MetaNetX MNXR100469

72. Tagaturonate reductase (TAGURr), EC 1.1.1.58
   D-Altronate + NAD+ <=> H+ + NADH + D-Tagaturonate  (cytosol)
   Genes: PIEJJB_00797
   Rhea 17813, 17814; KEGG R02555; MetaNetX MNXR104710

73. 3-phosphohydroxypyruvate phosphatase (HPYRP)
   3-Phosphohydroxypyruvate + H2O => Hydroxypyruvate + Phosphate  (cytosol)
   Genes: PIEJJB_00403

74. Hydroxypyruvate reductase (NADH) (HPYRRx), EC 1.1.1.26, 1.1.1.29, 1.1.1.81
   H+ + Hydroxypyruvate + NADH => (R)-Glycerate + NAD+  (cytosol)
   Genes: PIEJJB_00837 or PIEJJB_02363
   Rhea 17905, 17906; KEGG R01388; MetaNetX MNXR100325

75. Ketoinositol reductase (INOSR)
   2-Inosose + H+ + NADPH => Myo-Inositol + NADP+  (cytosol)
   Genes: PIEJJB_01504
   MetaNetX MNXR100838

76. B-galactosidase (LACZ), EC 3.2.1.108, 3.2.1.23
   H2O + Lactose => D-Galactose + D-Glucose  (cytosol)
   Genes: PIEJJB_00444
   Rhea 10076, 10077; KEGG R01100, R06114; MetaNetX MNXR101000

77. B-galactosidase (LACZpp), EC 3.2.1.108, 3.2.1.23
   H2O + Lactose => D-Galactose + D-Glucose  (periplasm)
   Genes: PIEJJB_00426
   Rhea 10076, 10077; KEGG R01100, R06114; MetaNetX MNXR101000

78. 3-Methylbutanoyl-CoA:(acceptor) 2,3-oxidoreductase (MBCOAi), EC 1.3.8.4, 1.3.8.7, 1.3.99.10
   FAD + Isovaleryl-CoA <=> 3-Methylbut-2-enoyl-CoA + FADH2  (cytosol)
   Rhea 12276, 12277; KEGG R04095; MetaNetX MNXR95318

79. 2-Oxobutanoate formate lyase (OBTFL), EC 2.3.1.54
   2-Oxobutanoate + CoA => Formate + Propanoyl-CoA  (cytosol)
   Genes: PIEJJB_00397 or PIEJJB_00398 or (PIEJJB_00397 and PIEJJB_00398)
   Rhea 28054, 28055; KEGG R06987; MetaNetX MNXR102135

80. 2-methylcitrate synthase (MCITS), EC 2.3.3.5
   H2O + Oxaloacetate + Propanoyl-CoA => 2-Methylcitrate + CoA + H+  (cytosol)
   Genes: PIEJJB_00449
   Rhea 23780, 23781; KEGG R00931; MetaNetX MNXR101417

81. 2-methylcitrate dehydratase (MCITD), EC 4.2.1.79
   2-Methylcitrate => Cis-2-Methylaconitate + H2O  (cytosol)
   Genes: PIEJJB_00447
   Rhea 17725, 17726; KEGG R04424; MetaNetX MNXR101413

82. 2-methylisocitrate dehydratase (MICITDr), EC 4.2.1.99
   Cis-2-Methylaconitate + H2O <=> Methylisocitrate  (cytosol)
   Genes: PIEJJB_00405
   Rhea 17941, 17942; KEGG R04425; MetaNetX MNXR101580

83. Phosphate acetyltransferase (PTA2), EC 2.3.1.222, 2.3.1.8
   Phosphate + Propanoyl-CoA => CoA + Propanoyl phosphate  (cytosol)
   Genes: PIEJJB_03080
   Rhea 28046, 28047; KEGG R00921; MetaNetX MNXR102416

84. Propionate kinase (PPAKr), EC 2.7.2.15
   ADP + Propanoyl phosphate <=> ATP + Propionate (n-C3:0)  (cytosol)
   Genes: PIEJJB_01332 or PIEJJB_03079
   MetaNetX MNXR95897

85. 2-oxopent-4-enoate hydratase (OP4ENH), EC 4.2.1.80
   H2O + 2-Oxopent-4-enoate => 4-Hydroxy-2-oxopentanoate  (cytosol)
   Rhea 22580, 22581; MetaNetX MNXR126136

86. 4-hydroxy-2-oxopentanoate aldolase (HOPNTAL), EC 4.1.2.n4, 4.1.3.39
   4-Hydroxy-2-oxopentanoate => Acetaldehyde + Pyruvate  (cytosol)
   KEGG R00750; MetaNetX MNXR100679

87. Oxalyl-CoA decarboxylase (OXCDC), EC 4.1.1.8
   H+ + Oxalyl-CoA => CO2 + Formyl-CoA(4-)  (cytosol)
   Rhea 19333, 19334; KEGG R01908; MetaNetX MNXR102239

88. Ring 1,2-phenylacetyl-CoA epoxidase (NADPH) (PACCOAE)
   H+ + NADPH + O2 + Phenylacetyl-CoA => H2O + NADP+ + Ring 1,2-epoxyphenylacetyl-CoA  (cytosol)
   MetaNetX MNXR102314

89. Ring 1,2-epoxyphenylacetyl-CoA isomerase (oxepin-CoA forming) (REPHACCOAI)
   Ring 1,2-epoxyphenylacetyl-CoA <=> 2-oxepin-2(3H)-ylideneacetyl-CoA  (cytosol)
   MetaNetX MNXR103993

90. Oxepin-CoA hydrolase/ 3-oxo-5,6-dehydrosuberyl-CoA semialdehyde dehydrogenase (NADP+) (OXCOAHDH)
   2-oxepin-2(3H)-ylideneacetyl-CoA + 2 H2O + NADP+ => 3-oxo-5,6-dehydrosuberyl-CoA + 2 H+ + NADPH  (cytosol)
   Genes: PIEJJB_00095
   Rhea 34875, 34876; MetaNetX MNXR102240

91. 3-oxo-5,6-dehydrosuberyl-CoA thiolase (OXDHCOAT), EC 2.3.1.223
   3-oxo-5,6-dehydrosuberyl-CoA + CoA => 2,3-dehydroadipyl-CoA + Acetyl-CoA  (cytosol)
   Genes: PIEJJB_00395
   Rhea 34439, 34440; MetaNetX MNXR102241

92. 2,3-dehydroadipyl-CoA hydratase (DHACOAH), EC 4.2.1.17
   2,3-dehydroadipyl-CoA + H2O <=> (3S)-3-Hydroxyadipyl-CoA  (cytosol)
   Genes: PIEJJB_00396 or PIEJJB_02273
   Rhea 34863, 34864; MetaNetX MNXR97357

93. 3-hydroxyadipyl-CoA dehydrogenase (NAD+) (HADPCOADH3), EC 1.1.1.157, 1.1.1.35
   (3S)-3-Hydroxyadipyl-CoA + NAD+ <=> H+ + NADH + 3-Oxoadipyl-CoA  (cytosol)
   Rhea 34851, 34852; KEGG R06941; MetaNetX MNXR100555

94. Acetyl-CoA:hexanoate-CoA transferase (HXCT), EC 2.8.3.8
   Acetyl-CoA + Hexanoate (n-C6:0) => Acetate + Hexanoyl-CoA (n-C6:0CoA)  (cytosol)
   MetaNetX MNXR100751

95. Phosphoglycolate phosphatase (PGLYCP), EC 3.1.3.18
   2-Phosphoglycolate + H2O => Glycolate + Phosphate  (cytosol)
   Genes: PIEJJB_00866 or PIEJJB_03689
   Rhea 14369, 14370; KEGG R01334; MetaNetX MNXR102543

96. Glycolate oxidase (GLYCTO2)
   Glycolate + Ubiquinone-8 => Glyoxylate + Ubiquinol-8  (cytosol)
   Genes: PIEJJB_02095
   MetaNetX MNXR100339

97. Glycolate oxidase (GLYCTO3)
   Glycolate + Menaquinone 8 => Glyoxylate + Menaquinol 8  (cytosol)
   Genes: PIEJJB_01397 or PIEJJB_02095
   MetaNetX MNXR100340

98. Glycolate oxidase (GLYCTO4)
   2-Demethylmenaquinone 8 + Glycolate => 2-Demethylmenaquinol 8 + Glyoxylate  (cytosol)
   Genes: PIEJJB_02095
   MetaNetX MNXR100341

99. Phosphomannomutase (PMANM), EC 5.4.2.8
   D-Mannose 1-phosphate <=> D-Mannose 6-phosphate  (cytosol)
   Genes: PIEJJB_01015 or PIEJJB_03265 or PIEJJB_03438
   Rhea 11140, 11141; KEGG R01818; MetaNetX MNXR101729

100. Mannose 6-phosphate phosphatase (MN6PP)
   H2O + D-Mannose 6-phosphate => D-Mannose + Phosphate  (cytosol)
   Genes: PIEJJB_02531 or PIEJJB_02742
   Rhea 28554, 28555; MetaNetX MNXR101671

101. Phosphopentomutase (PPM), EC 5.4.2.2, 5.4.2.7
   Alpha-D-Ribose 1-phosphate <=> Alpha-D-Ribose 5-phosphate  (cytosol)
   MetaNetX MNXR103115

102. Ribose 5-phosphate phosphatase (R5PP)
   H2O + Alpha-D-Ribose 5-phosphate => Phosphate + D-Ribose  (cytosol)
   Genes: PIEJJB_01430 or PIEJJB_02531 or PIEJJB_02614 or PIEJJB_02742
   MetaNetX MNXR103410

103. Ribokinase (RBK), EC 2.7.1.15
   ATP + D-Ribose => ADP + H+ + Alpha-D-Ribose 5-phosphate  (cytosol)
   Genes: PIEJJB_00721 or PIEJJB_03573
   MetaNetX MNXR103431

104. L-rhamnose isomerase (RMI), EC 5.3.1.14
   L-Rhamnose <=> L-Rhamnulose  (cytosol)
   Genes: PIEJJB_00507
   Rhea 23160, 23161; KEGG R02437; MetaNetX MNXR104038

105. Rhamnulokinase (RMK), EC 2.7.1.5
   ATP + L-Rhamnulose => ADP + H+ + L-Rhamnulose 1-phosphate  (cytosol)
   Genes: PIEJJB_00506
   Rhea 20117, 20118; KEGG R03014; MetaNetX MNXR104039

106. Ribulose-5-Phosphate Phosphatase (RU5PP)
   H2O + D-Ribulose 5-phosphate => Phosphate + D-Ribulose  (cytosol)
   Genes: PIEJJB_01430

107. Sucrose hydrolyzing enzyme (SUCR), EC 2.4.1.10, 2.4.1.4, 2.4.1.9, 3.2.1.10, 3.2.1.20, 3.2.1.26, 3.2.1.48
   H2O + Sucrose => D-Fructose + D-Glucose  (cytosol)
   Genes: PIEJJB_03290
   KEGG R00801, R06087; MetaNetX MNXR104638

108. D Tagatose 1 phosphate kinase (TAG1PK)
   ATP + D-Tagatose-1-phosphate => ADP + 3 H+ + D-Tagatose 1,6-biphosphate  (cytosol)
   Genes: PIEJJB_00138
   MetaNetX MNXR104664

109. Taurine dioxygenase (TAUDO), EC 1.14.11.17
   2-Oxoglutarate + O2 + Taurine => Aminoacetaldehyde + CO2 + H+ + Sulfite + Succinate  (cytosol)
   Genes: PIEJJB_02270
   Rhea 15909, 15910; KEGG R05320; MetaNetX MNXR104730

110. UDPglucose 4-epimerase (UDPG4E), EC 5.1.3.2
   UDPglucose <=> UDPgalactose  (cytosol)
   Genes: PIEJJB_01499 or PIEJJB_02075 or PIEJJB_02115 or PIEJJB_02712 or PIEJJB_03216 or PIEJJB_03381 or PIEJJB_03394
   Rhea 22168, 22169; KEGG R00291; MetaNetX MNXR143428

111. Xylose isomerase (XYLI1), EC 5.3.1.5
   D-Xylose <=> D-Xylulose  (cytosol)
   Genes: PIEJJB_01367
   Rhea 22816, 22817; KEGG R01432; MetaNetX MNXR105253

112. Xylulokinase (XYLK), EC 2.7.1.17
   ATP + D-Xylulose => ADP + H+ + D-Xylulose 5-phosphate  (cytosol)
   Genes: PIEJJB_01368
   Rhea 10964, 10965; KEGG R01639; MetaNetX MNXR105255

Genes: PIEJJB_00509, PIEJJB_03529, PIEJJB_00992, PIEJJB_01607, PIEJJB_03508, PIEJJB_00814, PIEJJB_02138, PIEJJB_02774, PIEJJB_03271, PIEJJB_01506, PIEJJB_03631, PIEJJB_01366, PIEJJB_02504, PIEJJB_02885, PIEJJB_00100, PIEJJB_00445, PIEJJB_01316, PIEJJB_01483, PIEJJB_01561, PIEJJB_01961, PIEJJB_02583, PIEJJB_03244, PIEJJB_03566, PIEJJB_03426, PIEJJB_02809, PIEJJB_00396, PIEJJB_02273, PIEJJB_00134, PIEJJB_00135, PIEJJB_01925, PIEJJB_03692, PIEJJB_03693, PIEJJB_03694, PIEJJB_03356, PIEJJB_01017, PIEJJB_01430, PIEJJB_02531, PIEJJB_02742, PIEJJB_00505, PIEJJB_03290, PIEJJB_00138, PIEJJB_01930, PIEJJB_00005, PIEJJB_02614, PIEJJB_02499, PIEJJB_01240, PIEJJB_03186, PIEJJB_00731, PIEJJB_00939, PIEJJB_01926, PIEJJB_02095, PIEJJB_01397, PIEJJB_01498, PIEJJB_02514, PIEJJB_00796, PIEJJB_01083, PIEJJB_00403, PIEJJB_00837, PIEJJB_02363, PIEJJB_01504, PIEJJB_00444, PIEJJB_00426, PIEJJB_00192, PIEJJB_03422, PIEJJB_03423, PIEJJB_00447, PIEJJB_00448, PIEJJB_02321, PIEJJB_00449, PIEJJB_00405, PIEJJB_00190, PIEJJB_00933, PIEJJB_02417, PIEJJB_00397, PIEJJB_00398, PIEJJB_00095, PIEJJB_00395, PIEJJB_00866, PIEJJB_03689, PIEJJB_01821, PIEJJB_02523, PIEJJB_01015, PIEJJB_03265, PIEJJB_03438, PIEJJB_01332, PIEJJB_03079, PIEJJB_03080, PIEJJB_00721, PIEJJB_03573, PIEJJB_02883, PIEJJB_02884, PIEJJB_00507, PIEJJB_00506, PIEJJB_00797, PIEJJB_02270, PIEJJB_00900, PIEJJB_01331, PIEJJB_01820, PIEJJB_01499, PIEJJB_02075, PIEJJB_02115, PIEJJB_02712, PIEJJB_03216, PIEJJB_03381, PIEJJB_03394, PIEJJB_01367, PIEJJB_01368